Lactobacillus jensenii IM11 (Tjmoutinho/Lactobacillus): genome-scale metabolic model of Lactobacillus jensenii IM11
File 1434652.3.xml in the GitHub repository Tjmoutinho/Lactobacillus.

The model has 837 reactions, 902 metabolites and 377 genes. Metabolites by compartment: cytosol 813, extracellular 89.
The model file names no subsystems; reactions are grouped by the subsystem or pathway that their identifiers have in BiGG, VMH, KEGG or MetaCyc, so a group may be only a fragment of its pathway.

Subsystems (reactions, genes):
- Reactions with no subsystem: 237, 165
- Transport: 92, 57
- Exchange and demand reactions: 90, 0
- Purine metabolism: 38, 27
- Pyrimidine metabolism: 36, 25
- Glycolysis / Gluconeogenesis: 17, 19
- Porphyrin and chlorophyll metabolism: 16, 3
- Galactose metabolism: 15, 16
- Fatty acid elongation: 13, 2
- Amino sugar and nucleotide sugar metabolism: 13, 11
- Pentose phosphate pathway: 11, 13
- Pantothenate and CoA biosynthesis: 9, 4
- Terpenoid backbone biosynthesis: 9, 8
- Starch and sucrose metabolism: 8, 7
- Riboflavin metabolism: 8, 6
- Arginine and proline metabolism: 8, 6
- Glycine, serine and threonine metabolism: 8, 11
- Glycerophospholipid metabolism: 8, 6
- Pyruvate metabolism: 8, 8
- One carbon pool by folate: 8, 5
- Peptidoglycan biosynthesis: 7, 5
- Alanine, aspartate and glutamate metabolism: 7, 6
- Fructose and mannose metabolism: 7, 7
- Pentose and glucuronate interconversions: 7, 7
- Ubiquinone and other terpenoid-quinone biosynthesis: 7, 1
- Nicotinate and nicotinamide metabolism: 7, 7
- Primary bile acid biosynthesis: 6, 2
- Cysteine and methionine metabolism: 6, 4
- Anthocyanin biosynthesis: 6, 1
- Valine, leucine and isoleucine degradation: 5, 2
- Thiamine metabolism: 5, 4
- Atrazine degradation: 4, 3
- Retinol metabolism: 4, 5
- Propanoate metabolism: 4, 3
- Benzoate degradation: 3, 3
- Citrate cycle (TCA cycle): 3, 3
- alpha-Linolenic acid metabolism: 3, 1
- Taurine and hypotaurine metabolism: 3, 3
- Fatty Acid Degradation: 3, 6
- Lysine biosynthesis: 3, 0
- Drug metabolism - cytochrome P450: 3, 4
- Glutathione metabolism: 3, 3
- D-Glutamine and D-glutamate metabolism: 3, 2
- Methane metabolism: 2, 4
- Vitamin B6 metabolism: 2, 1
- Phenylalanine metabolism: 2, 4
- Steroid biosynthesis: 2, 1
- Carbon fixation in photosynthetic organisms: 2, 2
- Histidine metabolism: 2, 2
- Phenylalanine, tyrosine and tryptophan biosynthesis: 2, 2
- Ether lipid metabolism: 2, 1
- Chloroalkane and chloroalkene degradation: 2, 4
- Naphthalene degradation: 2, 4
- D-Alanine metabolism: 2, 2
- Carotenoid biosynthesis: 2, 2
- Glycerolipid metabolism: 2, 5
- C5-Branched dibasic acid metabolism: 2, 2
- Tyrosine metabolism: 2, 5
- Folate biosynthesis: 2, 1
- Fatty acid biosynthesis: 2, 0
- (aminomethyl)phosphonate degradation: 1, 1
- beta-Alanine metabolism: 1, 1
- Phosphonate and phosphinate metabolism: 1, 1
- pyruvate fermentation to opines: 1, 1
- poly(ribitol phosphate) wall teichoic acid biosynthesis I (B. subtilis): 1, 1
- Sphingolipid metabolism: 1, 1
- fructan biosynthesis: 1, 1
- glycerol degradation I: 1, 2
- citrate lyase activation: 1, 1
- Clavulanic acid biosynthesis: 1, 1
- acetyl-CoA fermentation to butanoate II: 1, 1
- Synthesis and degradation of ketone bodies: 1, 1
- Lysine degradation: 1, 0
- Butanoate metabolism: 1, 1
- Streptomycin biosynthesis: 1, 2
- rubber biosynthesis: 1, 1
- Nitrogen metabolism: 1, 1
- sophoraflavanone G biosynthesis: 1, 1
- glycerol degradation V: 1, 3
- heterolactic fermentation: 1, 1
- ATP biosynthesis: 1, 5
- Lipopolysaccharide biosynthesis: 1, 1
- superpathway of methylglyoxal degradation: 1, 2
- aerobic respiration I (cytochrome c): 1, 1
- dibenzothiophene desulfurization: 1, 1
- Geraniol degradation: 1, 1
- Toluene degradation: 1, 1
- Cyanoamino acid metabolism: 1, 1
- Metabolism of xenobiotics by cytochrome P450: 1, 4
- Ascorbate and aldarate metabolism: 1, 1
- Glycosphingolipid biosynthesis - ganglio series: 1, 1
- vicianin bioactivation: 1, 1
- Drug metabolism - other enzymes: 1, 1
- sedoheptulose bisphosphate bypass: 1, 3
- Glyoxylate and dicarboxylate metabolism: 1, 2
- pentose phosphate pathway (oxidative branch) I: 1, 1
- superpathway of pentose and pentitol degradation: 1, 1
- L-isoleucine degradation I: 1, 0
- Valine, leucine and isoleucine biosynthesis: 1, 0
- L-leucine degradation I: 1, 0
- enterobacterial common antigen biosynthesis: 1, 0
- superpathway of chorismate metabolism: 1, 0

Biomass reaction GramPositiveBiomass auto biomass: 41.2914 ATP + 0.00793966 NAD + 0.00793966 NADP + 0.00793966 CoA + 0.00793966 FAD + 0.00793966 Pyridoxal phosphate + 0.00793966 S-Adenosyl-L-methionine + 0.261005 L-Glutamate + 0.00793966 Heme + 0.00793966 Mn2+ + 0.409331 Glycine + 0.00793966 Zn2+ + 0.267561 L-Alanine + 0.0424026 GTP + 0.323695 L-Lysine + 0.148326 L-Aspartate + 0.00793966 GSH + 0.00793966 Sulfate + 0.193398 L-Arginine + 0.0261242 CTP + 0.261005 L-Glutamine + 0.216753 L-Serine + 0.00793966 TPP + 0.00793966 Cu2+ + 0.113498 L-Methionine + 0.0282247 UTP + 0.00793966 Ca2+ + 0.0544956 L-Tryptophan + 0.176189 L-Phenylalanine + 41.257 H+ + 0.11104 L-Tyrosine + 0.056954 L-Cysteine + 0.00793966 Tetrahydrofolate + 0.00793966 Cl- + 0.34746 L-Leucine + 0.017734 dATP + 0.00793966 Putrescine + 0.0819482 L-Histidine + 0.161028 L-Proline + 0.148326 L-Asparagine + 0.00793966 Co2+ + 0.307716 L-Valine + 0.186842 L-Threonine + 0.00793966 Calomide + 0.00793966 10-Formyltetrahydrofolate + 0.00793966 K+ + 0.00793966 Riboflavin + 0.00914384 dGTP + 0.00793966 Mg + 0.00793966 Spermidine + 0.270429 L-Isoleucine + 0.00793966 5-Methyltetrahydrofolate + 0.00914384 dCTP + 0.017734 TTP + 0.00793966 Siroheme + 0.00180606 Bactoprenyl diphosphate + 0.00793966 Fe2+ + 0.00793966 fe3 + 0.00180606 tcam + 0.00793966 ACP + 0.00793966 2-Demethylmenaquinone 8 + 0.00793966 Menaquinone 8 + 0.00858713 phosphatidylethanolamine dioctadecanoyl + 0.00858713 Phosphatidylglycerol dioctadecanoyl + 0.00793966 Ubiquinone-8 + 0.00180606 Peptidoglycan polymer (n subunits) + 0.00180606 glycerol teichoic acid (n=45), linked, unsubstituted + 0.00180606 glycerol teichoic acid (n=45), linked, D-ala substituted + 0.00180606 glycerol teichoic acid (n=45), linked, glucose substituted + 0.00858713 Diisoheptadecanoylphosphatidylethanolamine + 0.00858713 Dianteisoheptadecanoylphosphatidylethanolamine + 0.00858713 Diisoheptadecanoylphosphatidylglycerol + 0.00858713 Dianteisoheptadecanoylphosphatidylglycerol + 0.00180606 Stearoyllipoteichoic acid (n=24), linked, unsubstituted + 0.00180606 Isoheptadecanoyllipoteichoic acid (n=24), linked, unsubstituted + 0.00180606 Anteisoheptadecanoyllipoteichoic acid (n=24), linked, unsubstituted + 0.00180606 Stearoyllipoteichoic acid (n=24), linked, glucose substituted + 0.00180606 Isoheptadecanoyllipoteichoic acid (n=24), linked, glucose substituted + 0.00180606 Anteisoheptadecanoyllipoteichoic acid (n=24), linked, glucose substituted + 0.00180606 Stearoyllipoteichoic acid (n=24), linked, N-acetyl-D-glucosamine + 0.00180606 Isoheptadecanoyllipoteichoic acid (n=24), linked, N-acetyl-D-glucosamine + 0.00180606 Anteisoheptadecanoyllipoteichoic acid (n=24), linked, N-acetyl-D-glucosamine + 0.00180606 Stearoyllipoteichoic acid (n=24), linked, D-alanine substituted + 0.00180606 Isoheptadecanoyllipoteichoic acid (n=24), linked, D-alanine substituted + 0.00180606 Anteisoheptadecanoyllipoteichoic acid (n=24), linked, D-alanine substituted + 0.00858713 Stearoylcardiolipin (B. subtilis) + 0.00858713 Isoheptadecanoylcardiolipin (B. subtilis) + 0.00858713 Anteisoheptadecanoylcardiolipin (B. subtilis) + Protein biosynthesis + DNA replication + RNA transcription => 45.354 H2O + 41.257 ADP + 41.2491 Phosphate + 0.184902 PPi + 0.00793966 Dimethylbenzimidazole + 0.00793966 Cobinamide + Biomass + 0.00793966 apo-ACP + 0.00722423 Peptidoglycan polymer (n-1 subunits)